# beta-Alanine metabolism - Helicobacter pylori F32
KEGG pathway heq00410
Organism: Helicobacter pylori F32 (Prokaryotes > Bacteria > Campylobacterota > Helicobacter)
The steps and any description are KEGG's general ones. This genome's genes are matched to them by orthology.
Class: Metabolism > Metabolism of other amino acids

## Reactions
* beta-Alanine => Pantothenate. ATP + (R)-Pantoate + beta-Alanine <=> AMP + Diphosphate + Pantothenate (R02473, EC 6.3.2.1). Catalysed by pantoate--beta-alanine ligase: panC (HPF32_0006).
* L-Aspartate => beta-Alanine. L-Aspartate <=> beta-Alanine + CO2 (R00489, EC 4.1.1.11). Catalysed by aspartate 1-decarboxylase: panD (HPF32_1281).
